709 (emmaatlls/git_repository_emma): PEP-dependent transporter
Organism: an organism or community that the file does not name
3 reactions and 1 gene.
The model file names no subsystems; reactions are grouped by the subsystem or pathway that their identifiers have in BiGG, VMH, KEGG or MetaCyc, so a group may be only a fragment of its pathway.

1. DACHpts
   Diacetylchitobiose [extracellular space] + Phosphoenolpyruvate [cytosol] => Diacetylchitobiose-6-phosphate [cytosol] + Pyruvate [cytosol]

2. FUCpts
   L-fuculose [extracellular space] + Phosphoenolpyruvate [cytosol] => L-Fuculose 1-phosphate [cytosol] + Pyruvate [cytosol]

3. GLCADpts
   Alpha D-glucose [extracellular space] + Phosphoenolpyruvate [cytosol] => Alpha-D-glucose 6 phosphate [cytosol] + Pyruvate [cytosol]
   Genes: BFONLB_05464